# Monobactam biosynthesis - Bacillus sp. S3
KEGG pathway baca00261
Organism: Bacillus sp. S3 (Prokaryotes > Bacteria > Bacilli > Bacillus)
Projected from a reference pathway through KEGG orthologs, so not all of it need apply to this organism.
Class: Metabolism > Biosynthesis of other secondary metabolites

[Reactions]
- L-Aspartate => 4-Phospho-L-aspartate. ATP + L-Aspartate <=> ADP + 4-Phospho-L-aspartate (R00480, EC 2.7.2.4). Catalysed by aspartate kinase: dapG (FAY30_09310), FAY30_14730, FAY30_18065.
- Sulfate => Adenylyl sulfate. ATP + Sulfate <=> Diphosphate + Adenylyl sulfate (R00529, EC 2.7.7.4). Catalysed by sulfate adenylyltransferase: sat (FAY30_11390).
- Pyruvate + L-Aspartate 4-semialdehyde => (2S,4S)-4-Hydroxy-2,3,4,5-tetrahydrodipicolinate. L-Aspartate 4-semialdehyde + Pyruvate <=> (2S,4S)-4-Hydroxy-2,3,4,5-tetrahydrodipicolinate + H2O (R10147, EC 4.3.3.7). Catalysed by 4-hydroxy-tetrahydrodipicolinate synthase: dapA (FAY30_09315), dapA (FAY30_13565), dapA (FAY30_23640).
- (2S,4S)-4-Hydroxy-2,3,4,5-tetrahydrodipicolinate => 2,3,4,5-Tetrahydrodipicolinate. 2,3,4,5-Tetrahydrodipicolinate + NAD+ + H2O <=> (2S,4S)-4-Hydroxy-2,3,4,5-tetrahydrodipicolinate + NADH + H+ (R04198, EC 1.17.1.8). Catalysed by 4-hydroxy-tetrahydrodipicolinate reductase: FAY30_15890.
- (2S,4S)-4-Hydroxy-2,3,4,5-tetrahydrodipicolinate => 2,3,4,5-Tetrahydrodipicolinate. 2,3,4,5-Tetrahydrodipicolinate + NADP+ + H2O <=> (2S,4S)-4-Hydroxy-2,3,4,5-tetrahydrodipicolinate + NADPH + H+ (R04199, EC 1.17.1.8). Catalysed by 4-hydroxy-tetrahydrodipicolinate reductase: FAY30_15890.

[Other genes on the map]
- asd (FAY30_09305): aspartate-semialdehyde dehydrogenase [K00133; EC 1.2.1.11]
